Polyprenyl Metabolism in an organism or community that the file does not name
Subsystem of SRR9275004.asm1 (Gibbons-Lab/2021_microbiome_course_data), a genome-scale metabolic model of an organism or community that the file does not name. It holds 8 reactions and 3 genes.
The model file names no subsystems; reactions are grouped by the subsystem or pathway that their identifiers have in BiGG, VMH, KEGG or MetaCyc, so a group may be only a fragment of its pathway.

reaction | equation | compartment | EC | gene rule | PMID
HMEDS | 2-C-methyl-D-erythritol 2,4-cyclodiphosphate + 2 Reduced ferredoxin -> 2 Oxidized ferredoxin + H2O + Hmbpp c | cytosol | - | k141_15_128 | -
HMEDR | 2 H+ + Hmbpp c + NADH -> H2O + Isopentenyl diphosphate + NAD+ | cytosol | - | k141_26_99 | -
DCPDPS | Farnesyl diphosphate + 7 Isopentenyl diphosphate -> (E,E,E,E,E,E,E,Z,Z) Decaprenyl diphosphate + 7 Diphosphate | cytosol | - | - | -
UDPDPS2 | (E,E,E,E,E,E,E,Z,Z) Decaprenyl diphosphate + Isopentenyl diphosphate + H+ -> Diphosphate + Undecaprenyl diphosphate | cytosol | - | k141_15_131 | -
Decaprenyl synthase | Farnesyl diphosphate + 7 Isopentenyl diphosphate -> All trans Decaprenyl diphosphate + 7 Diphosphate | cytosol | 2.5.1.91 | k141_15_131 | -
Undecaprenyl-diphosphate synthase | All trans Decaprenyl diphosphate + Isopentenyl diphosphate + H+ -> Diphosphate + Undecaprenyl diphosphate | cytosol | - | k141_15_131 | -
IPDPUDCT | Geranylgeranyl diphosphate + 7 Isopentenyl diphosphate + H+ -> 7 Diphosphate + Undecaprenyl diphosphate | cytosol | - | k141_15_131 | -
2C-methyl-D-erythritol 2,4 cyclodiphosphate dehydratase | 2-C-methyl-D-erythritol 2,4-cyclodiphosphate + H+ -> 1-hydroxy-2-methyl-2-(E)-butenyl 4-diphosphate + H2O | cytosol | - | k141_15_128 | -